Pathway: Microbial metabolism in diverse environments - Wolbachia endosymbiont of Drosophila simulans wNo
KEGG pathway wed01120
Organism: Wolbachia endosymbiont of Drosophila simulans wNo (Prokaryotes > Bacteria > Alphaproteobacteria > Wolbachia)
Genes are placed on KEGG's reference pathway by orthology. The organism may not use every step.
Class: Pathway map

CAM (Crassulacean acid metabolism), light (module M00169, complete in this genome)
(1) (S)-Malate <=> Pyruvate + CO2. (S)-Malate + NADP+ <=> Pyruvate + CO2 + NADPH + H+ (R00216, EC 1.1.1.40). Catalysed by malate dehydrogenase (oxaloacetate-decarboxylating)(NADP+): maeB (wNo_08620).
(2) Pyruvate <=> Phosphoenolpyruvate. ATP + Pyruvate + Orthophosphate <=> AMP + Phosphoenolpyruvate + Diphosphate (R00206, EC 2.7.9.1). Catalysed by pyruvate, orthophosphate dikinase: ppdK (wNo_08570).

Reductive pentose phosphate cycle (Calvin cycle) (module M00165, partly present)
(1) CO2 + D-Ribulose 1,5-bisphosphate <=> 3-Phospho-D-glycerate. Reaction R00024. No gene is listed for this step.
(2) 3-Phospho-D-glycerate <=> 3-Phospho-D-glyceroyl phosphate. ATP + 3-Phospho-D-glycerate <=> ADP + 3-Phospho-D-glyceroyl phosphate (R01512, EC 2.7.2.3). Catalysed by phosphoglycerate kinase: pgk (wNo_04930).
(3) 3-Phospho-D-glyceroyl phosphate <=> D-Glyceraldehyde 3-phosphate. D-Glyceraldehyde 3-phosphate + Orthophosphate + NAD+ <=> 3-Phospho-D-glyceroyl phosphate + NADH + H+ (R01061, EC 1.2.1.12). Catalysed by glyceraldehyde 3-phosphate dehydrogenase (phosphorylating): gap (wNo_09940).
(4) D-Glyceraldehyde 3-phosphate <=> Glycerone phosphate (R01015, EC 5.3.1.1). Catalysed by triosephosphate isomerase (TIM): tpiA (wNo_01970).
(5) D-Glyceraldehyde 3-phosphate + Glycerone phosphate <=> D-Fructose 1,6-bisphosphate. D-Fructose 1,6-bisphosphate <=> Glycerone phosphate + D-Glyceraldehyde 3-phosphate (R01068, EC 4.1.2.13). Catalysed by fructose-bisphosphate aldolase, class I: fba (wNo_06390).
(6) D-Fructose 1,6-bisphosphate <=> D-Fructose 6-phosphate. D-Fructose 1,6-bisphosphate + H2O <=> D-Fructose 6-phosphate + Orthophosphate (R00762, EC 3.1.3.11). Catalysed by fructose-1,6-bisphosphatase II: glpX (wNo_00500).
(7) D-Fructose 6-phosphate + D-Glyceraldehyde 3-phosphate <=> D-Erythrose 4-phosphate + D-Xylulose 5-phosphate (R01067, EC 2.2.1.1). Catalysed by transketolase: tkt (wNo_11070).
(8) D-Erythrose 4-phosphate + Glycerone phosphate <=> Sedoheptulose 1,7-bisphosphate. Sedoheptulose 1,7-bisphosphate <=> Glycerone phosphate + D-Erythrose 4-phosphate (R01829, EC 4.1.2.13). Catalysed by fructose-bisphosphate aldolase, class I: fba.
(9) From the product of step 7: D-Erythrose 4-phosphate + D-Fructose 6-phosphate <=> Sedoheptulose 7-phosphate + D-Glyceraldehyde 3-phosphate. Sedoheptulose 7-phosphate + D-Glyceraldehyde 3-phosphate <=> D-Erythrose 4-phosphate + D-Fructose 6-phosphate (R08575, EC 2.2.1.2). Catalysed by transaldolase: wNo_08170.
(10) From the product of step 8: Sedoheptulose 1,7-bisphosphate <=> Sedoheptulose 7-phosphate. Reaction R01845. No gene is listed for this step.
(11) Sedoheptulose 7-phosphate + D-Glyceraldehyde 3-phosphate <=> D-Ribose 5-phosphate + D-Xylulose 5-phosphate (R01641, EC 2.2.1.1). Catalysed by transketolase: tkt.
(12) D-Ribose 5-phosphate <=> D-Ribulose 5-phosphate. Reaction R01056. No gene is listed for this step.
(13) From the product of step 11: D-Xylulose 5-phosphate <=> D-Ribulose 5-phosphate. D-Ribulose 5-phosphate <=> D-Xylulose 5-phosphate (R01529, EC 5.1.3.1). Catalysed by ribulose-phosphate 3-epimerase: rpe (wNo_04900).
(14) D-Ribulose 5-phosphate <=> D-Ribulose 1,5-bisphosphate. Reaction R01523. No gene is listed for this step.

Reductive citrate cycle (Arnon-Buchanan cycle) (module M00173, partly present)
(1) Acetyl-CoA <=> Pyruvate. Reaction R01196 or R10866. No gene is listed for this step.
(2) Pyruvate <=> Phosphoenolpyruvate. Reaction R00206 (ppdK), as in step 2 of module M00169.
(3) Phosphoenolpyruvate <=> Oxaloacetate. Reaction R00345. No gene is listed for this step.
(4) Oxaloacetate <=> (S)-Malate. (S)-Malate + NAD+ <=> Oxaloacetate + NADH + H+ (R00342, EC 1.1.1.37). Catalysed by malate dehydrogenase: mdh (wNo_07420).
(5) (S)-Malate <=> Fumarate. (S)-Malate <=> Fumarate + H2O (R01082, EC 4.2.1.2). Catalysed by fumarate hydratase, class II: fumC (wNo_11170).
(6) Fumarate <=> Succinate. Quinone + Succinate <=> Hydroquinone + Fumarate (R02164, EC 1.3.5.1). Catalysed by succinate dehydrogenase flavoprotein subunit: sdhA (wNo_02290); succinate dehydrogenase iron-sulfur subunit: sdhB (wNo_02820); succinate dehydrogenase cytochrome b subunit: sdhC (wNo_06260); succinate dehydrogenase membrane anchor subunit: sdhD (wNo_06270).
(7) Succinate <=> Succinyl-CoA. ATP + Succinate + CoA <=> ADP + Orthophosphate + Succinyl-CoA (R00405, EC 6.2.1.5). Catalysed by succinyl-CoA synthetase alpha subunit: sucD (wNo_05670); succinyl-CoA synthetase beta subunit: sucC (wNo_05660).
(8) Succinyl-CoA <=> 2-Oxoglutarate. Reaction R01197. No gene is listed for this step.
(9) 2-Oxoglutarate <=> Isocitrate. Isocitrate + NADP+ <=> 2-Oxoglutarate + CO2 + NADPH + H+ (R00267, EC 1.1.1.42). Catalysed by isocitrate dehydrogenase: wNo_02520.
(10) Isocitrate <=> cis-Aconitate. Isocitrate <=> cis-Aconitate + H2O (R01900, EC 4.2.1.3). Catalysed by aconitate hydratase: acnA (wNo_06470).
(11) cis-Aconitate <=> Citrate. Citrate <=> cis-Aconitate + H2O (R01325, EC 4.2.1.3). Catalysed by aconitate hydratase: acnA.
(12) Citrate <=> (3S)-Citryl-CoA. Reaction R01322. No gene is listed for this step.
(13) (3S)-Citryl-CoA <=> Oxaloacetate + Acetyl-CoA. Reaction R00354. No gene is listed for this step.

Further reactions
- Propanoyl-CoA <=> (S)-Methylmalonyl-CoA. ATP + Propanoyl-CoA + HCO3- <=> ADP + Orthophosphate + (S)-Methylmalonyl-CoA (R01859, EC 6.4.1.3). Catalysed by propionyl-CoA carboxylase alpha subunit: pccA (wNo_03140); propionyl-CoA carboxylase beta subunit: pccB (wNo_05310).
- Oxaloacetate + Acetyl-CoA <=> Citrate. Citrate + CoA <=> Acetyl-CoA + H2O + Oxaloacetate (R00351, EC 2.3.3.1). Catalysed by citrate synthase: wNo_06790.
- Isocitrate <=> Oxalosuccinate. Isocitrate + NADP+ <=> Oxalosuccinate + NADPH + H+ (R01899, EC 1.1.1.42). Catalysed by isocitrate dehydrogenase: wNo_02520.
- Oxalosuccinate <=> 2-Oxoglutarate. Oxalosuccinate <=> 2-Oxoglutarate + CO2 (R00268, EC 1.1.1.42). Catalysed by isocitrate dehydrogenase: wNo_02520.
- Glycine <=> L-Serine. 5,10-Methylenetetrahydrofolate + Glycine + H2O <=> Tetrahydrofolate + L-Serine (R00945, EC 2.1.2.1). Catalysed by glycine hydroxymethyltransferase: glyA (wNo_04940).
- 2-Phospho-D-glycerate <=> Phosphoenolpyruvate. 2-Phospho-D-glycerate <=> Phosphoenolpyruvate + H2O (R00658, EC 4.2.1.11). Catalysed by enolase 1/2/3: eno (wNo_09560).
- 10-Formyltetrahydrofolate <=> 5,10-Methenyltetrahydrofolate. 5,10-Methenyltetrahydrofolate + H2O <=> 10-Formyltetrahydrofolate + H+ (R01655, EC 3.5.4.9). Catalysed by methylenetetrahydrofolate dehydrogenase (NADP+) / methenyltetrahydrofolate cyclohydrolase: folD (wNo_04040).
- 5,10-Methenyltetrahydrofolate <=> 5,10-Methylenetetrahydrofolate. 5,10-Methylenetetrahydrofolate + NADP+ <=> 5,10-Methenyltetrahydrofolate + NADPH (R01220, EC 1.5.1.5). Catalysed by methylenetetrahydrofolate dehydrogenase (NADP+) / methenyltetrahydrofolate cyclohydrolase: folD.
- (2R)-3-Sulfolactate <=> 3-Sulfopyruvate. (2R)-3-Sulfolactate + NAD+ <=> 3-Sulfopyruvate + NADH + H+ (R07136, EC 1.1.1.37). Catalysed by malate dehydrogenase: mdh.
- L-Aspartate <=> 4-Phospho-L-aspartate. ATP + L-Aspartate <=> ADP + 4-Phospho-L-aspartate (R00480, EC 2.7.2.4). Catalysed by aspartate kinase: lysC (wNo_05200).
- 4-Phospho-L-aspartate <=> L-Aspartate 4-semialdehyde. L-Aspartate 4-semialdehyde + Orthophosphate + NADP+ <=> 4-Phospho-L-aspartate + NADPH + H+ (R02291, EC 1.2.1.11). Catalysed by aspartate-semialdehyde dehydrogenase: asd (wNo_03830).
- (Z)-But-2-ene-1,2,3-tricarboxylate <=> (2S,3R)-3-Hydroxybutane-1,2,3-tricarboxylate. (2S,3R)-3-Hydroxybutane-1,2,3-tricarboxylate <=> (Z)-But-2-ene-1,2,3-tricarboxylate + H2O (R04425, EC 4.2.1.99). Catalysed by aconitate hydratase A / 2-methylisocitrate dehydratase: acnA.
- Pyruvate <=> Acetyl-CoA. Pyruvate + CoA + NAD+ <=> Acetyl-CoA + CO2 + NADH + H+ (R00209, EC 1.2.1.104). Catalysed by pyruvate dehydrogenase E1 component subunit alpha: pdhA (wNo_00360); pyruvate dehydrogenase E1 component subunit beta: wNo_10880; dihydrolipoyl dehydrogenase: lpdA1 (wNo_00330), lpdA2 (wNo_05260); pyruvate dehydrogenase E2 component (dihydrolipoyllysine-residue acetyltransferase): wNo_04520.
- L-Glutamate <=> 2-Oxoglutarate. L-Glutamate + NAD+ + H2O <=> 2-Oxoglutarate + Ammonia + NADH + H+ (R00243, EC 1.4.1.2). Catalysed by glutamate dehydrogenase: gdhB (wNo_00880).
- 2-Oxoglutarate <=> Succinyl-CoA. 2-Oxoglutarate + CoA + NAD+ <=> Succinyl-CoA + CO2 + NADH + H+ (R08549, EC 1.2.1.105). Catalysed by 2-oxoglutarate dehydrogenase E1 component: sucA (wNo_01850); dihydrolipoyl dehydrogenase: lpdA1, lpdA2; 2-oxoglutarate dehydrogenase E2 component (dihydrolipoamide succinyltransferase): sucB (wNo_00930).
- L-Glutamate <=> L-Glutamyl-tRNA(Glu). tRNA(Glu) + L-Glutamate + ATP <=> L-Glutamyl-tRNA(Glu) + Diphosphate + AMP (R05578, EC 6.1.1.17). Catalysed by glutamyl-tRNA synthetase: gltX1 (wNo_03120), gltX2 (wNo_09870).
- 5-Aminolevulinate <=> Porphobilinogen. 2 5-Aminolevulinate <=> Porphobilinogen + 2 H2O (R00036, EC 4.2.1.24). Catalysed by porphobilinogen synthase: hemB (wNo_06540).
- Porphobilinogen <=> Hydroxymethylbilane. 4 Porphobilinogen + H2O <=> Hydroxymethylbilane + 4 Ammonia (R00084, EC 2.5.1.61). Catalysed by hydroxymethylbilane synthase: hemC (wNo_01450).
- Hydroxymethylbilane <=> Uroporphyrinogen III. Hydroxymethylbilane <=> Uroporphyrinogen III + H2O (R03165, EC 4.2.1.75). Catalysed by uroporphyrinogen-III synthase: wNo_07890.
- D-Ribose 5-phosphate <=> 5-Phospho-alpha-D-ribose 1-diphosphate. ATP + D-Ribose 5-phosphate <=> AMP + 5-Phospho-alpha-D-ribose 1-diphosphate (R01049, EC 2.7.6.1). Catalysed by ribose-phosphate pyrophosphokinase: prsA (wNo_11080).
- L-Serine <=> 5,10-Methylenetetrahydromethanopterin. L-Serine + 5,6,7,8-Tetrahydromethanopterin <=> 5,10-Methylenetetrahydromethanopterin + Glycine + H2O (R09099, EC 2.1.2.1). Catalysed by glycine hydroxymethyltransferase: glyA.
- 2-Phospho-D-glycerate <=> 3-Phospho-D-glycerate (R01518, EC 5.4.2.12). Catalysed by 2,3-bisphosphoglycerate-independent phosphoglycerate mutase: pgm (wNo_02400).
- 4-Hydroxybenzoate <=> Phenol. 4-Hydroxybenzoate <=> Phenol + CO2 (R01238, EC 4.1.1.61). Catalysed by flavin prenyltransferase: ubiX (wNo_04050).
- L-Aspartate 4-semialdehyde <=> (2S,4S)-4-Hydroxy-2,3,4,5-tetrahydrodipicolinate. L-Aspartate 4-semialdehyde + Pyruvate <=> (2S,4S)-4-Hydroxy-2,3,4,5-tetrahydrodipicolinate + H2O (R10147, EC 4.3.3.7). Catalysed by 4-hydroxy-tetrahydrodipicolinate synthase: dapA (wNo_04740).
- Ammonia <=> L-Glutamine. ATP + L-Glutamate + Ammonia <=> ADP + Orthophosphate + L-Glutamine (R00253, EC 6.3.1.2). Catalysed by glutamine synthetase: glnA (wNo_11390).
- UDP-glucose <=> UDP-glucuronate. UDP-glucose + H2O + 2 NAD+ <=> UDP-glucuronate + 2 NADH + 2 H+ (R00286, EC 1.1.1.22). Catalysed by UDPglucose 6-dehydrogenase: wNo_02010.
- D-Fructose 1-phosphate <=> Glycerone phosphate. D-Fructose 1-phosphate <=> Glycerone phosphate + D-Glyceraldehyde (R02568, EC 4.1.2.13). Catalysed by fructose-bisphosphate aldolase, class I: fba.
- Pyridoxamine <=> Pyridoxal. Pyridoxamine + H2O + Oxygen <=> Pyridoxal + Ammonia + Hydrogen peroxide (R01710, EC 1.4.3.5). Catalysed by pyridoxamine 5'-phosphate oxidase: pdxH (wNo_05340).
- Pyridoxine <=> Pyridoxal. Pyridoxine + Oxygen <=> Pyridoxal + Hydrogen peroxide (R01711, EC 1.4.3.5). Catalysed by pyridoxamine 5'-phosphate oxidase: pdxH.
- L-Threonine <=> Glycine. L-Threonine <=> Glycine + Acetaldehyde (R00751, EC 4.1.2.48). Catalysed by threonine aldolase: wNo_02030, wNo_02040.
- N-Succinyl-LL-2,6-diaminoheptanedioate <=> LL-2,6-Diaminoheptanedioate. N-Succinyl-LL-2,6-diaminoheptanedioate + H2O <=> Succinate + LL-2,6-Diaminoheptanedioate (R02734, EC 3.5.1.18). Catalysed by succinyl-diaminopimelate desuccinylase: dapE (wNo_03560).
- LL-2,6-Diaminoheptanedioate <=> meso-2,6-Diaminoheptanedioate (R02735, EC 5.1.1.7). Catalysed by diaminopimelate epimerase: dapF (wNo_05680).
- 2,3,4,5-Tetrahydrodipicolinate <=> (2S,4S)-4-Hydroxy-2,3,4,5-tetrahydrodipicolinate. 2,3,4,5-Tetrahydrodipicolinate + NAD+ + H2O <=> (2S,4S)-4-Hydroxy-2,3,4,5-tetrahydrodipicolinate + NADH + H+ (R04198, EC 1.17.1.8). Catalysed by 4-hydroxy-tetrahydrodipicolinate reductase: dapB (wNo_00210).
- 2,3,4,5-Tetrahydrodipicolinate <=> (2S,4S)-4-Hydroxy-2,3,4,5-tetrahydrodipicolinate. 2,3,4,5-Tetrahydrodipicolinate + NADP+ + H2O <=> (2S,4S)-4-Hydroxy-2,3,4,5-tetrahydrodipicolinate + NADPH + H+ (R04199, EC 1.17.1.8). Catalysed by 4-hydroxy-tetrahydrodipicolinate reductase: dapB.
- 2,3,4,5-Tetrahydrodipicolinate <=> N-Succinyl-2-L-amino-6-oxoheptanedioate. Succinyl-CoA + 2,3,4,5-Tetrahydrodipicolinate + H2O <=> CoA + N-Succinyl-2-L-amino-6-oxoheptanedioate (R04365, EC 2.3.1.117). Catalysed by 2,3,4,5-tetrahydropyridine-2,6-dicarboxylate N-succinyltransferase: dapD (wNo_02270).
- N-Succinyl-LL-2,6-diaminoheptanedioate <=> N-Succinyl-2-L-amino-6-oxoheptanedioate. N-Succinyl-LL-2,6-diaminoheptanedioate + 2-Oxoglutarate <=> N-Succinyl-2-L-amino-6-oxoheptanedioate + L-Glutamate (R04475, EC 2.6.1.17). Catalysed by acetylornithine/N-succinyldiaminopimelate aminotransferase: argD1 (wNo_04080), argD2 (wNo_04450).

Modules complete in this genome
- CAM (Crassulacean acid metabolism), light (M00169)
